One subsystem of iCre1355_auto (FarukEfe/McMasterU-iGEM-2025-Modelling), a genome-scale metabolic model of Chlamydomonas reinhardtii: 25 reactions and 23 genes.

- Coenzyme A + GTP + Succinate <-> GDP + Phosphate + Succinyl-CoA in the mitochondria. succinyl-CoA ligase (GDP-forming), encoded by Cre17.g703700.t1.1 and Cre03.g193850.t1.2.
- Coenzyme A + S-Succinyldihydrolipoamide + H+ <-> Dihydrolipoamide + Succinyl-CoA in the mitochondria. 2-oxoglutarate dehydrogenase E2 component (EC 2.3.1.61), encoded by Cre07.g343700.t1.2 or Cre07.g343433.t1.1.
- ATP + Coenzyme A + Succinate + H+ <-> ADP + Phosphate + Succinyl-CoA in the mitochondria. succinyl-CoA ligase (ADP-forming) (EC 6.2.1.5), encoded by Cre17.g703700.t1.1 and Cre03.g193850.t1.2.
- Acetyl-CoA + H2O + Oxaloacetate -> Citrate + Coenzyme A + H+ in the mitochondria. citrate synthase, mitochondrial (EC 2.3.3.1, 2.3.3.16, 2.3.3.3), encoded by Cre12.g514750.t1.2.
- Citrate <-> Isocitrate in the mitochondria. Aconitate hydratase, mitochondrial (EC 4.2.1.3), encoded by Cre01.g042750.t1.2.
- Isocitrate + Nicotinamide adenine dinucleotide -> 2-Oxoglutarate + CO2 + Nicotinamide adenine dinucleotide - reduced in the mitochondria. isocitrate dehydrogenase (NAD), encoded by Cre17.g728800.t1.2.
- 2-Oxoglutarate + H+ + Lipoamide -> CO2 + S-Succinyldihydrolipoamide in the mitochondria. 2-oxoglutarate dehydrogenase E1 component, encoded by Cre12.g537200.t1.2.
- Acetyl-CoA + H2O + Oxaloacetate -> Citrate + Coenzyme A + H+ in the glyoxysome. citrate synthase, glyoxysomal, encoded by Cre03.g149100.t1.2.
- Citrate <-> Isocitrate in the glyoxysome. Aconitate hydratase, glyoxysome (EC 4.2.1.3), no gene assigned.
- ATP + Bicarbonate + Pyruvate -> ADP + H+ + Oxaloacetate + Phosphate in the cytosol. Pyruvate carboxylase, encoded by Cre06.g258700.t1.1.
- Acetyl-CoA + H2O + Oxaloacetate -> Citrate + Coenzyme A + H+ in the cytosol. citrate synthase (EC 2.3.3.1, 2.3.3.16, 2.3.3.3), no gene assigned.
- Citrate <-> Isocitrate in the cytosol. aconitate hydratase (EC 4.2.1.3), no gene assigned.
- Isocitrate + Nicotinamide adenine dinucleotide -> 2-Oxoglutarate + CO2 + Nicotinamide adenine dinucleotide - reduced in the cytosol. isocitrate dehydrogenase (NAD), encoded by Cre02.g143250.t1.2.
- Isocitrate + Nicotinamide adenine dinucleotide phosphate <-> 2-Oxoglutarate + CO2 + Nicotinamide adenine dinucleotide phosphate - reduced in the cytosol. isocitrate dehydrogenase (NADP), encoded by Cre04.g214500.t1.1.
- ATP + Oxaloacetate -> ADP + CO2 + Phosphoenolpyruvate in the cytosol. phosphoenolpyruvate carboxykinase (EC 4.1.1.49), encoded by Cre02.g141400.t1.2.
- H+ + Nicotinamide adenine dinucleotide - reduced + Oxaloacetate <-> L-Malate + Nicotinamide adenine dinucleotide in the chloroplast. malate dehydrogenase, chloroplast (EC 1.1.1.299, 1.1.1.37), encoded by Cre03.g194850.t1.2 or Cre09.g410700.t1.2.
- H+ + Nicotinamide adenine dinucleotide - reduced + Oxaloacetate <-> L-Malate + Nicotinamide adenine dinucleotide in the mitochondria. malate dehydrogenase, mitochondrial (EC 1.1.1.299, 1.1.1.37), encoded by Cre02.g145800.t1.2.
- Fumarate + H2O <-> L-Malate in the mitochondria. fumarate hydratase (EC 4.2.1.2), encoded by Cre01.g020223.t1.1 or Cre06.g254400.t1.1.
- H+ + Nicotinamide adenine dinucleotide - reduced + Oxaloacetate <-> L-Malate + Nicotinamide adenine dinucleotide in the glyoxysome. malate dehydrogenase (NAD), encoded by Cre10.g423250.t1.2.
- Isocitrate + Nicotinamide adenine dinucleotide phosphate <-> 2-Oxoglutarate + CO2 + Nicotinamide adenine dinucleotide phosphate - reduced in the chloroplast. Isocitrate dehydrogenase (NADP+), reversible (EC 1.1.1.42), no gene assigned.
- Succinate + Ubiquinone <-> Fumarate + Ubiquinol in the mitochondria. succinate dehydrogenase (ubiquinone), encoded by Cre14.g619133.t1.1 and Cre06.g264200.t1.2.
- Flavin adenine dinucleotide oxidized + Succinate -> Flavin adenine dinucleotide reduced + Fumarate in the mitochondria. succinate dehydrogenase Complex II, encoded by Cre01.g020350.t1.2.
- ATP + Oxaloacetate -> ADP + CO2 + Phosphoenolpyruvate in the mitochondria. phosphoenolpyruvate carboxykinase, mitochondria (EC 4.1.1.49), encoded by Cre02.g141400.t1.2.
- L-Malate + Nicotinamide adenine dinucleotide phosphate -> H+ + Nicotinamide adenine dinucleotide phosphate - reduced + Oxaloacetate in the flagellum. malate dehydrogenase (NADP) (EC 1.1.1.299, 1.1.1.82), encoded by Cre09.g410700.t1.2.
- H+ + Nicotinamide adenine dinucleotide - reduced + Oxaloacetate <-> L-Malate + Nicotinamide adenine dinucleotide in the flagellum. malate dehydrogenase, flagellar (EC 1.1.1.299, 1.1.1.37), encoded by Cre12.g483950.t1.2.

Genes: Cre07.g343700.t1.2, Cre07.g343433.t1.1, Cre17.g703700.t1.1, Cre03.g193850.t1.2, Cre12.g537200.t1.2, Cre12.g514750.t1.2, Cre03.g149100.t1.2, Cre17.g728800.t1.2, Cre09.g410700.t1.2, Cre02.g143250.t1.2, Cre06.g258700.t1.1, Cre12.g483950.t1.2, Cre03.g194850.t1.2, Cre02.g145800.t1.2, Cre10.g423250.t1.2, Cre01.g042750.t1.2, Cre01.g020223.t1.1, Cre06.g254400.t1.1, Cre04.g214500.t1.1, Cre14.g619133.t1.1, Cre06.g264200.t1.2, Cre01.g020350.t1.2, Cre02.g141400.t1.2

Subsystem: TCA cycle